Metabolic pathways - Phreatobacter stygius (part 4 of 10)
KEGG pathway pstg01100
Organism: Phreatobacter stygius (Prokaryotes > Bacteria > Alphaproteobacteria > Phreatobacter)
The steps and any description are KEGG's general ones. This genome's genes are matched to them by orthology.

## Ethylmalonyl pathway (module M00373, partly present)
(5) (2S)-Ethylmalonyl-CoA <=> (2R)-Ethylmalonyl-CoA (R09979, EC 5.1.99.1). Catalysed by methylmalonyl-CoA/ethylmalonyl-CoA epimerase: mce.
(6) (2R)-Ethylmalonyl-CoA <=> (2S)-Methylsuccinyl-CoA (R09292, EC 5.4.99.63). Catalysed by ethylmalonyl-CoA mutase: E8M01_09075.
(7) (2S)-Methylsuccinyl-CoA <=> 2-Methylfumaryl-CoA. (2S)-Methylsuccinyl-CoA + Electron-transferring flavoprotein <=> 2-Methylfumaryl-CoA + Reduced electron-transferring flavoprotein (R09293, EC 1.3.8.12). Catalysed by (2S)-methylsuccinyl-CoA dehydrogenase: E8M01_09815.
(8) 2-Methylfumaryl-CoA <=> L-erythro-3-Methylmalyl-CoA. L-erythro-3-Methylmalyl-CoA <=> 2-Methylfumaryl-CoA + H2O (R05076, EC 4.2.1.148). Catalysed by 2-methylfumaryl-CoA hydratase: E8M01_18925.
(9) L-erythro-3-Methylmalyl-CoA <=> Propanoyl-CoA + Glyoxylate. Propanoyl-CoA + Glyoxylate <=> L-erythro-3-Methylmalyl-CoA (R00934, EC 4.1.3.24). Catalysed by malyl-CoA/(S)-citramalyl-CoA lyase: E8M01_31685.
(10) Glyoxylate <=> L-Malyl-CoA. L-Malyl-CoA <=> Acetyl-CoA + Glyoxylate (R00473, EC 4.1.3.24). Catalysed by malyl-CoA/(S)-citramalyl-CoA lyase: E8M01_31685.
(11) L-Malyl-CoA <=> (S)-Malate. Reaction R10612. No gene is listed for this step.
(12) From the product of step 9: Propanoyl-CoA <=> (S)-Methylmalonyl-CoA. Reaction R01859 (E8M01_34775, E8M01_33125, E8M01_11495), as in step 1 of module M00741.
(13) (S)-Methylmalonyl-CoA <=> (R)-Methylmalonyl-CoA. Reaction R02765 (mce), as in step 2 of module M00741.
(14) (R)-Methylmalonyl-CoA <=> Succinyl-CoA. Reaction R00833 (E8M01_21025, scpA), as in step 3 of module M00741.

## 3-Hydroxypropionate bi-cycle (module M00376, partly present)
(1) Acetyl-CoA <=> Malonyl-CoA. Reaction R00742 (accC, E8M01_10735, E8M01_21880, accB, E8M01_11495), as in step 1 of module M00082.
(2) Malonyl-CoA <=> 3-Oxopropanoate. Reaction R00740. No gene is listed for this step.
(3) 3-Oxopropanoate <=> 3-Hydroxypropanoate. Reaction R09289. No gene is listed for this step.
(4) 3-Hydroxypropanoate <=> 3-Hydroxypropionyl-CoA. Reaction R09286. No gene is listed for this step.
(5) 3-Hydroxypropionyl-CoA <=> Propenoyl-CoA. 3-Hydroxypropionyl-CoA <=> Propenoyl-CoA + H2O (R03045, EC 4.2.1.17). Catalysed by enoyl-CoA hydratase: E8M01_14005, E8M01_15500; 3-hydroxyacyl-CoA dehydrogenase / enoyl-CoA hydratase / 3-hydroxybutyryl-CoA epimerase: E8M01_15095, E8M01_27420.
(6) Propenoyl-CoA <=> Propanoyl-CoA. Propanoyl-CoA + NADP+ <=> Propenoyl-CoA + NADPH + H+ (R00919, EC 1.3.1.-). Catalysed by acrylyl-CoA reductase (NADPH): E8M01_11910.
(7) Propanoyl-CoA <=> (S)-Methylmalonyl-CoA. Reaction R01859 (E8M01_34775, E8M01_33125, E8M01_11495), as in step 1 of module M00741.
(8) (S)-Methylmalonyl-CoA <=> (R)-Methylmalonyl-CoA. Reaction R02765 (mce), as in step 2 of module M00741.
(9) (R)-Methylmalonyl-CoA <=> Succinyl-CoA. Reaction R00833 (E8M01_21025, scpA), as in step 3 of module M00741.
(10) Succinyl-CoA <=> Succinate. Reaction R00406. No gene is listed for this step.
(11) Succinate <=> Fumarate. Reaction R02164 (E8M01_19095, E8M01_17180, sdhC, sdhD), as in step 8 of module M00009.
(12) Fumarate <=> (S)-Malate. Reaction R01082 (E8M01_01180, E8M01_30365, E8M01_30360, fumC), as in step 9 of module M00009.
(13) (S)-Malate <=> L-Malyl-CoA. Reaction R00406. No gene is listed for this step.
(14) L-Malyl-CoA <=> Acetyl-CoA + Glyoxylate. Reaction R00473 (E8M01_31685), as in step 10 of module M00373.
(15) From the product of step 6: Propanoyl-CoA <=> L-erythro-3-Methylmalyl-CoA. Reaction R00934 (E8M01_31685), as in step 9 of module M00373.
(16) L-erythro-3-Methylmalyl-CoA <=> 2-Methylfumaryl-CoA. Reaction R05076 (E8M01_18925), as in step 8 of module M00373.
(17) 2-Methylfumaryl-CoA <=> 3-Methylfumaryl-CoA. Reaction R09283. No gene is listed for this step.
(18) 3-Methylfumaryl-CoA <=> (3S)-Citramalyl-CoA. 3-Methylfumaryl-CoA + H2O <=> (3S)-Citramalyl-CoA (R09282, EC 4.2.1.153). Catalysed by 3-methylfumaryl-CoA hydratase: E8M01_03170.
(19) (3S)-Citramalyl-CoA <=> Acetyl-CoA + Pyruvate (R00237, EC 4.1.3.25). Catalysed by malyl-CoA/(S)-citramalyl-CoA lyase: E8M01_31685.

## Reductive pentose phosphate cycle (Calvin cycle) (module M00165, partly present)
(1) CO2 + D-Ribulose 1,5-bisphosphate <=> 3-Phospho-D-glycerate. Reaction R00024. No gene is listed for this step.
(2) 3-Phospho-D-glycerate <=> 3-Phospho-D-glyceroyl phosphate. Reaction R01512 (E8M01_22025), as in step 4 of module M00003.
(3) 3-Phospho-D-glyceroyl phosphate <=> D-Glyceraldehyde 3-phosphate. Reaction R01061 (gap), as in step 5 of module M00003.
(4) D-Glyceraldehyde 3-phosphate <=> Glycerone phosphate. Reaction R01015 (E8M01_32885), as in step 6 of module M00003.
(5) D-Glyceraldehyde 3-phosphate + Glycerone phosphate <=> D-Fructose 1,6-bisphosphate. Reaction R01068 (E8M01_27345, E8M01_22030), as in step 7 of module M00003.
(6) D-Fructose 1,6-bisphosphate <=> D-Fructose 6-phosphate. Reaction R00762 (E8M01_27345, glpX), as in step 8 of module M00003.
(7) D-Fructose 6-phosphate + D-Glyceraldehyde 3-phosphate <=> D-Erythrose 4-phosphate + D-Xylulose 5-phosphate. Reaction R01067 (E8M01_02370, E8M01_02375, E8M01_08715, E8M01_08720, tkt), as in step 1 of module M00007.
(8) D-Erythrose 4-phosphate + Glycerone phosphate <=> Sedoheptulose 1,7-bisphosphate. Sedoheptulose 1,7-bisphosphate <=> Glycerone phosphate + D-Erythrose 4-phosphate (R01829, EC 4.1.2.13). Catalysed by fructose-bisphosphate aldolase, class II: E8M01_22030.
(9) From the product of step 7: D-Erythrose 4-phosphate + D-Fructose 6-phosphate <=> Sedoheptulose 7-phosphate + D-Glyceraldehyde 3-phosphate. Reaction R08575 (E8M01_02105), as in step 2 of module M00007.
(10) From the product of step 8: Sedoheptulose 1,7-bisphosphate <=> Sedoheptulose 7-phosphate. Sedoheptulose 1,7-bisphosphate + H2O <=> Sedoheptulose 7-phosphate + Orthophosphate (R01845, EC 3.1.3.11, 3.1.3.37). Catalysed by fructose-1,6-bisphosphatase II / sedoheptulose-1,7-bisphosphatase: glpX.
(11) Sedoheptulose 7-phosphate + D-Glyceraldehyde 3-phosphate <=> D-Ribose 5-phosphate + D-Xylulose 5-phosphate. Reaction R01641 (E8M01_02370, E8M01_02375, E8M01_08715, E8M01_08720, tkt), as in step 3 of module M00007.
(12) D-Ribose 5-phosphate <=> D-Ribulose 5-phosphate. Reaction R01056 (rpiA), as in step 5 of module M00007.
(13) From the product of step 11: D-Xylulose 5-phosphate <=> D-Ribulose 5-phosphate. Reaction R01529 (E8M01_00600), as in step 4 of module M00007.
(14) D-Ribulose 5-phosphate <=> D-Ribulose 1,5-bisphosphate. Reaction R01523. No gene is listed for this step.

## Tetrahydrofolate biosynthesis, GTP => THF (module M00126, partly present)
(1) GTP <=> Formamidopyrimidine nucleoside triphosphate. Reaction R00428 (E8M01_23805, folE), as in step 1 of module M00988.
(2) Formamidopyrimidine nucleoside triphosphate <=> 2,5-Diaminopyrimidine nucleoside triphosphate. Reaction R05046 (E8M01_23805, folE), as in step 2 of module M00988.
(3) 2,5-Diaminopyrimidine nucleoside triphosphate <=> 2,5-Diamino-6-(5'-triphosphoryl-3',4'-trihydroxy-2'-oxopentyl)-amino-4-oxopyrimidine. Reaction R05048 (E8M01_23805, folE), as in step 3 of module M00988.
(4) 2,5-Diamino-6-(5'-triphosphoryl-3',4'-trihydroxy-2'-oxopentyl)-amino-4-oxopyrimidine <=> 7,8-Dihydroneopterin 3'-triphosphate. Reaction R04639 (E8M01_23805, folE), as in step 4 of module M00988.
(5) 7,8-Dihydroneopterin 3'-triphosphate <=> Dihydroneopterin phosphate. Reaction R04638. No gene is listed for this step.
(6) Dihydroneopterin phosphate <=> 7,8-Dihydroneopterin. Reaction R04621. No gene is listed for this step.
(7) 7,8-Dihydroneopterin <=> 6-(Hydroxymethyl)-7,8-dihydropterin. 7,8-Dihydroneopterin <=> Glycolaldehyde + 6-(Hydroxymethyl)-7,8-dihydropterin (R03504, EC 4.1.2.25). Catalysed by 7,8-dihydroneopterin aldolase/epimerase/oxygenase: folB (E8M01_21015).
(8) 6-(Hydroxymethyl)-7,8-dihydropterin <=> 6-Hydroxymethyl-7,8-dihydropterin diphosphate. ATP + 6-(Hydroxymethyl)-7,8-dihydropterin <=> AMP + 6-Hydroxymethyl-7,8-dihydropterin diphosphate (R03503, EC 2.7.6.3). Catalysed by 2-amino-4-hydroxy-6-hydroxymethyldihydropteridine diphosphokinase: folK (E8M01_21020).
(9) From the product of step 7: 6-(Hydroxymethyl)-7,8-dihydropterin <=> Dihydropteroate. 6-(Hydroxymethyl)-7,8-dihydropterin + 4-Aminobenzoate <=> Dihydropteroate + H2O (R03066, EC 2.5.1.15). Catalysed by dihydropteroate synthase: folP (E8M01_21010).
(10) From the product of step 8: 6-Hydroxymethyl-7,8-dihydropterin diphosphate <=> Dihydropteroate. 6-Hydroxymethyl-7,8-dihydropterin diphosphate + 4-Aminobenzoate <=> Diphosphate + Dihydropteroate (R03067, EC 2.5.1.15). Catalysed by dihydropteroate synthase: folP.
(11) Dihydropteroate <=> Dihydrofolate. ATP + Dihydropteroate + L-Glutamate <=> ADP + Orthophosphate + Dihydrofolate (R02237, EC 6.3.2.12, 6.3.2.17). Catalysed by dihydrofolate synthase / folylpolyglutamate synthase: E8M01_21875.
(12) Dihydrofolate <=> Tetrahydrofolate. Tetrahydrofolate + NAD+ <=> Dihydrofolate + NADH + H+ (R00936, EC 1.5.1.3). Catalysed by dihydrofolate reductase: E8M01_17160. Alternatively: Tetrahydrofolate + NADP+ <=> Dihydrofolate + NADPH + H+ (R00939, EC 1.5.1.3). Catalysed by dihydrofolate reductase: E8M01_17160.

## Pentose phosphate pathway (Pentose phosphate cycle) (module M00004, partly present)
(1) beta-D-Glucose 6-phosphate <=> D-Glucono-1,5-lactone 6-phosphate. beta-D-Glucose 6-phosphate + NADP+ <=> D-Glucono-1,5-lactone 6-phosphate + NADPH + H+ (R02736, EC 1.1.1.363, 1.1.1.49). Catalysed by glucose-6-phosphate 1-dehydrogenase: zwf (E8M01_07275). Alternatively: beta-D-Glucose 6-phosphate + NAD+ <=> D-Glucono-1,5-lactone 6-phosphate + NADH + H+ (R10907, EC 1.1.1.363). Catalysed by glucose-6-phosphate 1-dehydrogenase: zwf.
(2) D-Glucono-1,5-lactone 6-phosphate <=> 6-Phospho-D-gluconate. Reaction R02035. No gene is listed for this step.
(3) 6-Phospho-D-gluconate <=> D-Ribulose 5-phosphate. 6-Phospho-D-gluconate + NADP+ <=> D-Ribulose 5-phosphate + CO2 + NADPH + H+ (R01528, EC 1.1.1.44). Catalysed by 6-phosphogluconate dehydrogenase: gnd (E8M01_12475). Alternatively: 6-Phospho-D-gluconate + NAD+ <=> D-Ribulose 5-phosphate + CO2 + NADH + H+ (R10221, EC 1.1.1.343). Catalysed by 6-phosphogluconate dehydrogenase: gnd.
(4) D-Ribulose 5-phosphate <=> D-Xylulose 5-phosphate. Reaction R01529 (E8M01_00600), as in step 4 of module M00007.
(5) From the product of step 3: D-Ribulose 5-phosphate <=> D-Ribose 5-phosphate. Reaction R01056 (rpiA), as in step 5 of module M00007.
(6) D-Ribose 5-phosphate + D-Xylulose 5-phosphate <=> Sedoheptulose 7-phosphate + D-Glyceraldehyde 3-phosphate. Reaction R01641 (E8M01_02370, E8M01_02375, E8M01_08715, E8M01_08720, tkt), as in step 3 of module M00007.
(7) Sedoheptulose 7-phosphate + D-Glyceraldehyde 3-phosphate <=> D-Erythrose 4-phosphate + D-Fructose 6-phosphate. Reaction R08575 (E8M01_02105), as in step 2 of module M00007.
(8) D-Erythrose 4-phosphate + D-Xylulose 5-phosphate <=> D-Fructose 6-phosphate + D-Glyceraldehyde 3-phosphate. Reaction R01067 (E8M01_02370, E8M01_02375, E8M01_08715, E8M01_08720, tkt), as in step 1 of module M00007.
(9) D-Fructose 6-phosphate <=> alpha-D-Glucose 6-phosphate. alpha-D-Glucose 6-phosphate <=> D-Fructose 6-phosphate (R13199, EC 5.3.1.9). Catalysed by glucose-6-phosphate isomerase: E8M01_16685.
(10) alpha-D-Glucose 6-phosphate <=> beta-D-Glucose 6-phosphate (R02739, EC 5.3.1.9). Catalysed by glucose-6-phosphate isomerase: E8M01_16685.

## Cobalamin biosynthesis, anaerobic, uroporphyrinogen III => sirohydrochlorin => cobyrinate a,c-diamide (module M00924, partly present)
(1) Uroporphyrinogen III <=> Precorrin 2. Reaction R03194 (cobA), as in step 1 of module M00925.
(2) Precorrin 2 <=> Sirohydrochlorin. Precorrin 2 + NAD+ <=> Sirohydrochlorin + NADH + H+ (R03947, EC 1.3.1.76). Catalysed by uroporphyrin-III C-methyltransferase / precorrin-2 dehydrogenase / sirohydrochlorin ferrochelatase: cobA.
(3) Sirohydrochlorin <=> Cobalt-sirohydrochlorin. Reaction R05807. No gene is listed for this step.
(4) Cobalt-sirohydrochlorin <=> Cobalt-factor III. Cobalt-sirohydrochlorin + S-Adenosyl-L-methionine <=> Cobalt-factor III + S-Adenosyl-L-homocysteine (R05808, EC 2.1.1.151). Catalysed by precorrin-2/cobalt-factor-2 C20-methyltransferase: E8M01_31130.
(5) Cobalt-factor III <=> Cobalt-precorrin 4. S-Adenosyl-L-methionine + Cobalt-factor III + Reduced acceptor <=> S-Adenosyl-L-homocysteine + Cobalt-precorrin 4 + Acceptor (R11580, EC 2.1.1.272). Catalysed by precorrin-3B C17-methyltransferase / cobalt-factor III methyltransferase: cobJ.
(6) Cobalt-precorrin 4 <=> Cobalt-precorrin 5A. Cobalt-precorrin 4 + S-Adenosyl-L-methionine <=> Cobalt-precorrin 5A + S-Adenosyl-L-homocysteine (R05810, EC 2.1.1.271). Catalysed by precorrin-4/cobalt-precorrin-4 C11-methyltransferase: cobM.
(7) Cobalt-precorrin 5A <=> Cobalt-precorrin 5B. Cobalt-precorrin 5A + H2O <=> Cobalt-precorrin 5B + Acetaldehyde (R07772, EC 3.7.1.12). Catalysed by cobalt-precorrin 5A hydrolase: E8M01_31110.
(8) Cobalt-precorrin 5B <=> Cobalt-precorrin 6. Reaction R07773. No gene is listed for this step.
(9) Cobalt-precorrin 6 <=> Cobalt-dihydro-precorrin 6. Cobalt-precorrin 6 + NADH + H+ <=> Cobalt-dihydro-precorrin 6 + NAD+ (R05812, EC 1.3.1.106). Catalysed by precorrin-6A/cobalt-precorrin-6A reductase: E8M01_31120.
(10) Cobalt-dihydro-precorrin 6 <=> Cobalt-precorrin 7. Cobalt-dihydro-precorrin 6 + S-Adenosyl-L-methionine <=> Cobalt-precorrin 7 + S-Adenosyl-L-homocysteine + CO2 (R07774, EC 2.1.1.196). Catalysed by precorrin-6B C5,15-methyltransferase / cobalt-precorrin-6B C5,C15-methyltransferase: cbiE.
(11) Cobalt-precorrin 7 <=> Cobalt-precorrin 8. Cobalt-precorrin 7 + S-Adenosyl-L-methionine <=> Cobalt-precorrin 8 + S-Adenosyl-L-homocysteine (R07775, EC 2.1.1.289). Catalysed by precorrin-6B C5,15-methyltransferase / cobalt-precorrin-6B C5,C15-methyltransferase: cbiE.
(12) Cobalt-precorrin 8 <=> Cobyrinate (R05814, EC 5.4.99.60). Catalysed by precorrin-8X/cobalt-precorrin-8 methylmutase: E8M01_31135.
(13) Cobyrinate <=> Cob(II)yrinate a,c diamide. Cobyrinate + 2 L-Glutamine + 2 ATP + 2 H2O <=> Cob(II)yrinate a,c diamide + 2 L-Glutamate + 2 ADP + 2 Orthophosphate (R05815, EC 6.3.5.11). Catalysed by cobyrinic acid a,c-diamide synthase: E8M01_31095.

## Dicarboxylate-hydroxybutyrate cycle (module M00374, partly present)
(1) Acetyl-CoA <=> Pyruvate. Reaction R01196 (E8M01_18390, E8M01_18395), as in the alternative to steps 1-3 of module M00307.
(2) Pyruvate <=> Phosphoenolpyruvate. Reaction R00199. No gene is listed for this step.
(3) Phosphoenolpyruvate <=> Oxaloacetate. Orthophosphate + Oxaloacetate <=> H2O + Phosphoenolpyruvate + CO2 (R00345, EC 4.1.1.31). Catalysed by phosphoenolpyruvate carboxylase: E8M01_26280.
(4) Oxaloacetate <=> (S)-Malate. Reaction R00342 (mdh), as in step 10 of module M00009.
(5) (S)-Malate <=> Fumarate. Reaction R01082 (E8M01_01180, E8M01_30365, E8M01_30360, fumC), as in step 9 of module M00009.
(6) Fumarate <=> Succinate. Reaction R02164 (E8M01_19095, E8M01_17180, sdhC, sdhD), as in step 8 of module M00009.
(7) Succinate <=> Succinyl-CoA. Reaction R00405 (sucD, sucC), as in step 7 of module M00009.
(8) Succinyl-CoA <=> Succinate semialdehyde. Reaction R09280. No gene is listed for this step.
(9) Succinate semialdehyde <=> 4-Hydroxybutanoic acid. Reaction R09281. No gene is listed for this step.
(10) 4-Hydroxybutanoic acid <=> 4-Hydroxybutyryl-CoA. Reaction R09279. No gene is listed for this step.
(11) 4-Hydroxybutyryl-CoA <=> Crotonoyl-CoA. 4-Hydroxybutyryl-CoA <=> Crotonoyl-CoA + H2O (R10782, EC 4.2.1.120). Catalysed by 4-hydroxybutyryl-CoA dehydratase / vinylacetyl-CoA-Delta-isomerase: E8M01_28340.
(12) Crotonoyl-CoA <=> (S)-3-Hydroxybutanoyl-CoA. Reaction R03026 (E8M01_14005, E8M01_15500, E8M01_04835, E8M01_17835, E8M01_25880, E8M01_15095, E8M01_27420), as in step 26 of module M00087.
(13) (S)-3-Hydroxybutanoyl-CoA <=> Acetoacetyl-CoA. Reaction R01975 (E8M01_15095, E8M01_27420), as in step 27 of module M00087.
(14) Acetoacetyl-CoA <=> Acetyl-CoA. Reaction R00238 (E8M01_03175, E8M01_06420, E8M01_10520, E8M01_11670, E8M01_13650, E8M01_15090, E8M01_15375, E8M01_22690, E8M01_27415), as in step 28 of module M00087.

## KDO2-lipid A biosynthesis, Raetz pathway, LpxL-LpxM type (module M00060, partly present)
(1) UDP-N-acetyl-alpha-D-glucosamine <=> UDP-3-O-(3-hydroxytetradecanoyl)-N-acetylglucosamine. (3R)-3-Hydroxytetradecanoyl-[acyl-carrier protein] + UDP-N-acetyl-alpha-D-glucosamine <=> Acyl-carrier protein + UDP-3-O-(3-hydroxytetradecanoyl)-N-acetylglucosamine (R04567, EC 2.3.1.129). Catalysed by UDP-N-acetylglucosamine acyltransferase: lpxA (E8M01_31875).
(2) UDP-3-O-(3-hydroxytetradecanoyl)-N-acetylglucosamine <=> UDP-3-O-(3-hydroxytetradecanoyl)-D-glucosamine. UDP-3-O-(3-hydroxytetradecanoyl)-N-acetylglucosamine + H2O <=> UDP-3-O-(3-hydroxytetradecanoyl)-D-glucosamine + Acetate (R04587, EC 3.5.1.108). Catalysed by UDP-3-O-[3-hydroxymyristoyl] N-acetylglucosamine deacetylase: E8M01_17380.
(3) UDP-3-O-(3-hydroxytetradecanoyl)-D-glucosamine <=> UDP-2,3-bis(3-hydroxytetradecanoyl)glucosamine. UDP-3-O-(3-hydroxytetradecanoyl)-D-glucosamine + (3R)-3-Hydroxytetradecanoyl-[acyl-carrier protein] <=> UDP-2,3-bis(3-hydroxytetradecanoyl)glucosamine + Acyl-carrier protein (R04550, EC 2.3.1.191). Catalysed by UDP-3-O-[3-hydroxymyristoyl] glucosamine N-acyltransferase: lpxD (E8M01_31885).
(4) UDP-2,3-bis(3-hydroxytetradecanoyl)glucosamine <=> Lipid X. UDP-2,3-bis(3-hydroxytetradecanoyl)glucosamine + H2O <=> UMP + Lipid X (R04549, EC 3.6.1.54). Catalysed by UDP-2,3-diacylglucosamine hydrolase: E8M01_31870.
(5) UDP-2,3-bis(3-hydroxytetradecanoyl)glucosamine + Lipid X <=> Lipid A disaccharide. UDP-2,3-bis(3-hydroxytetradecanoyl)glucosamine + Lipid X <=> UDP + Lipid A disaccharide (R04606, EC 2.4.1.182). Catalysed by lipid-A-disaccharide synthase: lpxB (E8M01_31865).
(6) Lipid A disaccharide <=> 2,3,2'3'-Tetrakis(3-hydroxytetradecanoyl)-D-glucosaminyl-1,6-beta-D-glucosamine 1,4'-bisphosphate. ATP + Lipid A disaccharide <=> ADP + 2,3,2'3'-Tetrakis(3-hydroxytetradecanoyl)-D-glucosaminyl-1,6-beta-D-glucosamine 1,4'-bisphosphate (R04657, EC 2.7.1.130). Catalysed by tetraacyldisaccharide 4'-kinase: E8M01_13060.
(7) 2,3,2'3'-Tetrakis(3-hydroxytetradecanoyl)-D-glucosaminyl-1,6-beta-D-glucosamine 1,4'-bisphosphate <=> 3-Deoxy-D-manno-octulosonyl-lipid IV(A). 2,3,2'3'-Tetrakis(3-hydroxytetradecanoyl)-D-glucosaminyl-1,6-beta-D-glucosamine 1,4'-bisphosphate + CMP-3-deoxy-D-manno-octulosonate <=> 3-Deoxy-D-manno-octulosonyl-lipid IV(A) + CMP (R04658, EC 2.4.99.12). Catalysed by 3-deoxy-D-manno-octulosonic-acid transferase: E8M01_13055.
(8) 3-Deoxy-D-manno-octulosonyl-lipid IV(A) <=> KDO2-lipid IVA. 3-Deoxy-D-manno-octulosonyl-lipid IV(A) + CMP-3-deoxy-D-manno-octulosonate <=> KDO2-lipid IVA + CMP (R05074, EC 2.4.99.13). Catalysed by 3-deoxy-D-manno-octulosonic-acid transferase: E8M01_13055.
(9) KDO2-lipid IVA <=> Lauroyl-KDO2-lipid IV(A). Dodecanoyl-[acyl-carrier protein] + KDO2-lipid IVA <=> Lauroyl-KDO2-lipid IV(A) + Acyl-carrier protein (R05146, EC 2.3.1.241). Catalysed by Kdo2-lipid IVA lauroyltransferase/acyltransferase: E8M01_02505.
(10) Lauroyl-KDO2-lipid IV(A) <=> KDO2-lipid A. Reaction R05075. No gene is listed for this step.

## Methionine biosynthesis, aspartate => homoserine => methionine (module M00017, partly present)
(1) L-Aspartate <=> 4-Phospho-L-aspartate. Reaction R00480 (E8M01_10355), as in step 1 of module M00016.
(2) 4-Phospho-L-aspartate <=> L-Aspartate 4-semialdehyde. Reaction R02291 (E8M01_10865), as in step 2 of module M00016.
(3) L-Aspartate 4-semialdehyde <=> L-Homoserine. Reaction R01773 (E8M01_32585), as in step 3 of module M00018. Alternatively: Reaction R01775 (E8M01_32585), as in step 3 of module M00018.
(4) L-Homoserine <=> O-Succinyl-L-homoserine. Succinyl-CoA + L-Homoserine <=> CoA + O-Succinyl-L-homoserine (R01777, EC 2.3.1.46). Catalysed by homoserine O-acetyltransferase/O-succinyltransferase: E8M01_12075, E8M01_30765; homoserine O-succinyltransferase/O-acetyltransferase: E8M01_07515.
(5) O-Succinyl-L-homoserine <=> L-Cystathionine. O-Succinyl-L-homoserine + L-Cysteine <=> L-Cystathionine + Succinate (R03260, EC 2.5.1.48). Catalysed by cystathionine gamma-synthase: E8M01_09825.
(6) From the product of step 3: L-Homoserine <=> O-Phospho-L-homoserine. Reaction R01771 (E8M01_04370), as in step 4 of module M00018.
(7) O-Phospho-L-homoserine <=> L-Cystathionine. Reaction R13363. No gene is listed for this step.
(8) L-Cystathionine <=> L-Homocysteine. Reaction R01286. No gene is listed for this step.
(9) L-Homocysteine <=> L-Methionine. 5-Methyltetrahydrofolate + L-Homocysteine <=> Tetrahydrofolate + L-Methionine (R00946, EC 2.1.1.13). Catalysed by 5-methyltetrahydrofolate--homocysteine methyltransferase: metH (E8M01_02820). Alternatively: 5-Methyltetrahydropteroyltri-L-glutamate + L-Homocysteine <=> Tetrahydropteroyltri-L-glutamate + L-Methionine (R04405, EC 2.1.1.14). Catalysed by 5-methyltetrahydropteroyltriglutamate--homocysteine methyltransferase: metE (E8M01_22400).

## Cobalamin biosynthesis, cobyrinate a,c-diamide => cobalamin (module M00122, partly present)
(1) Cob(II)yrinate a,c diamide <=> Adenosyl cobyrinate a,c diamide. 2 ATP + 2 Cob(II)yrinate a,c diamide + [Reduced NADPH---hemoprotein reductase] <=> 2 Triphosphate + 2 Adenosyl cobyrinate a,c diamide + [Oxidized NADPH---hemoprotein reductase] (R12184, EC 2.5.1.17). Catalysed by cob(I)alamin adenosyltransferase: E8M01_32640; cob(I)alamin adenosyltransferase: cobO (E8M01_31160).
(2) Adenosyl cobyrinate a,c diamide <=> Adenosyl cobyrinate hexaamide. Adenosyl cobyrinate a,c diamide + 4 L-Glutamine + 4 ATP + 4 H2O <=> Adenosyl cobyrinate hexaamide + 4 L-Glutamate + 4 Orthophosphate + 4 ADP (R05225, EC 6.3.5.10). Catalysed by adenosylcobyric acid synthase: E8M01_31165.
(3) Adenosyl cobyrinate hexaamide <=> Adenosyl cobinamide. ATP + Adenosyl cobyrinate hexaamide + (R)-1-Aminopropan-2-ol <=> ADP + Orthophosphate + Adenosyl cobinamide (R07302, EC 6.3.1.10). Catalysed by adenosylcobinamide-phosphate synthase: cobD (E8M01_31170).
(4) Adenosyl cobinamide <=> Adenosyl cobinamide phosphate. Adenosyl cobinamide + ATP <=> Adenosyl cobinamide phosphate + ADP (R05221, EC 2.7.1.156). Catalysed by adenosylcobinamide kinase / adenosylcobinamide-phosphate guanylyltransferase: cobU (E8M01_31155). Alternatively: Adenosyl cobinamide + GTP <=> Adenosyl cobinamide phosphate + GDP (R06558, EC 2.7.1.156). Catalysed by adenosylcobinamide kinase / adenosylcobinamide-phosphate guanylyltransferase: cobU.
  Alternative to steps 3-4: Adenosyl cobyrinate hexaamide <=> Adenosyl cobinamide phosphate. Adenosyl cobyrinate hexaamide + D-1-Aminopropan-2-ol O-phosphate + ATP <=> Adenosyl cobinamide phosphate + ADP + Orthophosphate (R06529, EC 6.3.1.10). Catalysed by adenosylcobinamide-phosphate synthase: cobD.
(5) Adenosyl cobinamide phosphate <=> Adenosine-GDP-cobinamide. Adenosyl cobinamide phosphate + GTP <=> Adenosine-GDP-cobinamide + Diphosphate (R05222, EC 2.7.7.62). Catalysed by adenosylcobinamide kinase / adenosylcobinamide-phosphate guanylyltransferase: cobU.
(6) New starting compound: Dimethylbenzimidazole <=> N1-(5-Phospho-alpha-D-ribosyl)-5,6-dimethylbenzimidazole. Nicotinate D-ribonucleotide + Dimethylbenzimidazole <=> Nicotinate + N1-(5-Phospho-alpha-D-ribosyl)-5,6-dimethylbenzimidazole + H+ (R04148, EC 2.4.2.21). Catalysed by nicotinate-nucleotide--dimethylbenzimidazole phosphoribosyltransferase: cobT (E8M01_21705).
(7) N1-(5-Phospho-alpha-D-ribosyl)-5,6-dimethylbenzimidazole <=> alpha-Ribazole. Reaction R04594. No gene is listed for this step.
(8) Adenosine-GDP-cobinamide + alpha-Ribazole <=> Cobamide coenzyme. Cobamide coenzyme + GMP <=> Adenosine-GDP-cobinamide + alpha-Ribazole (R05223, EC 2.7.8.26). Catalysed by adenosylcobinamide-GDP ribazoletransferase: cobS (E8M01_21700).

## Riboflavin biosynthesis, plants and bacteria, GTP => riboflavin/FMN/FAD (module M00125, partly present)
(1) GTP <=> 2,5-Diamino-6-(5-phospho-D-ribosylamino)pyrimidin-4(3H)-one. GTP + 4 H2O <=> Formate + 2,5-Diamino-6-(5-phospho-D-ribosylamino)pyrimidin-4(3H)-one + 2 Orthophosphate (R00425, EC 3.5.4.25). Catalysed by GTP cyclohydrolase II: ribA (E8M01_05055); 3,4-dihydroxy 2-butanone 4-phosphate synthase / GTP cyclohydrolase II: ribB (E8M01_19255).
(2) 2,5-Diamino-6-(5-phospho-D-ribosylamino)pyrimidin-4(3H)-one <=> 5-Amino-6-(5'-phosphoribosylamino)uracil. 2,5-Diamino-6-(5-phospho-D-ribosylamino)pyrimidin-4(3H)-one + H2O <=> 5-Amino-6-(5'-phosphoribosylamino)uracil + Ammonia (R03459, EC 3.5.4.26). Catalysed by diaminohydroxyphosphoribosylaminopyrimidine deaminase / 5-amino-6-(5-phosphoribosylamino)uracil reductase: E8M01_05050, ribD (E8M01_27135).
(3) 5-Amino-6-(5'-phosphoribosylamino)uracil <=> 5-Amino-6-(5'-phospho-D-ribitylamino)uracil. 5-Amino-6-(5'-phospho-D-ribitylamino)uracil + NADP+ <=> 5-Amino-6-(5'-phosphoribosylamino)uracil + NADPH + H+ (R03458, EC 1.1.1.193). Catalysed by diaminohydroxyphosphoribosylaminopyrimidine deaminase / 5-amino-6-(5-phosphoribosylamino)uracil reductase: E8M01_05050, ribD.
(4) 5-Amino-6-(5'-phospho-D-ribitylamino)uracil <=> 5-Amino-6-(1-D-ribitylamino)uracil. Reaction R07280. No gene is listed for this step.
(5) New starting compound: D-Ribulose 5-phosphate <=> L-3,4-Dihydroxybutan-2-one 4-phosphate. D-Ribulose 5-phosphate <=> L-3,4-Dihydroxybutan-2-one 4-phosphate + Formate (R07281, EC 4.1.99.12). Catalysed by 3,4-dihydroxy 2-butanone 4-phosphate synthase / GTP cyclohydrolase II: ribB.
(6) 5-Amino-6-(1-D-ribitylamino)uracil + L-3,4-Dihydroxybutan-2-one 4-phosphate <=> 6,7-Dimethyl-8-(D-ribityl)lumazine. 5-Amino-6-(1-D-ribitylamino)uracil + L-3,4-Dihydroxybutan-2-one 4-phosphate <=> 6,7-Dimethyl-8-(D-ribityl)lumazine + 2 H2O + Orthophosphate (R04457, EC 2.5.1.78). Catalysed by 6,7-dimethyl-8-ribityllumazine synthase: E8M01_27145.
(7) 6,7-Dimethyl-8-(D-ribityl)lumazine <=> Riboflavin. 2 6,7-Dimethyl-8-(D-ribityl)lumazine <=> Riboflavin + 5-Amino-6-(1-D-ribitylamino)uracil (R00066, EC 2.5.1.9). Catalysed by riboflavin synthase: E8M01_27140.
(8) Riboflavin <=> FMN. ATP + Riboflavin <=> ADP + FMN (R00549, EC 2.7.1.26). Catalysed by riboflavin kinase / FMN adenylyltransferase: E8M01_16995.
(9) FMN <=> FAD. ATP + FMN <=> Diphosphate + FAD (R00161, EC 2.7.7.2). Catalysed by riboflavin kinase / FMN adenylyltransferase: E8M01_16995.

## Formaldehyde assimilation, serine pathway (module M00346, partly present)
(1) Glycine <=> L-Serine. Reaction R00945 (E8M01_14265, E8M01_27125), as in step 1 of module M00140.
(2) L-Serine <=> Hydroxypyruvate. L-Serine + Glyoxylate <=> Hydroxypyruvate + Glycine (R00588, EC 2.6.1.45). Catalysed by alanine-glyoxylate transaminase / serine-glyoxylate transaminase / serine-pyruvate transaminase: E8M01_18130, E8M01_20890.
(3) Hydroxypyruvate <=> D-Glycerate. D-Glycerate + NAD+ <=> Hydroxypyruvate + NADH + H+ (R01388, EC 1.1.1.26, 1.1.1.81). Catalysed by glyoxylate reductase: E8M01_11970; glyoxylate/hydroxypyruvate reductase: E8M01_01175, E8M01_15955, E8M01_22545, E8M01_25635.
(4) D-Glycerate <=> 2-Phospho-D-glycerate. D-Glycerate + ATP <=> 2-Phospho-D-glycerate + ADP (R08572, EC 2.7.1.165). Catalysed by glycerate 2-kinase: E8M01_15235.
(5) 2-Phospho-D-glycerate <=> Phosphoenolpyruvate. Reaction R00658 (E8M01_30690), as in step 2 of module M00003.
(6) Phosphoenolpyruvate <=> Oxaloacetate. Reaction R00345 (E8M01_26280), as in step 3 of module M00374.
(7) Oxaloacetate <=> (S)-Malate. Reaction R00342 (mdh), as in step 10 of module M00009.
(8) (S)-Malate <=> L-Malyl-CoA. Reaction R01256. No gene is listed for this step.
(9) L-Malyl-CoA <=> Glyoxylate. Reaction R00473 (E8M01_31685), as in step 10 of module M00373.
(10) Glyoxylate <=> Glycine. Reaction R00588 (E8M01_18130, E8M01_20890), as in step 2 of module M00346.

## Leucine degradation, leucine => acetoacetate + acetyl-CoA (module M00036, partly present)
(1) L-Leucine <=> 4-Methyl-2-oxopentanoate. L-Leucine + 2-Oxoglutarate <=> 4-Methyl-2-oxopentanoate + L-Glutamate (R01090, EC 2.6.1.42). Catalysed by branched-chain amino acid aminotransferase: E8M01_05300, E8M01_21130.
(2) 4-Methyl-2-oxopentanoate + Enzyme N6-(lipoyl)lysine => [Dihydrolipoyllysine-residue (2-methylpropanoyl)transferase] S-(3-methylbutanoyl)dihydrolipoyllysine. 4-Methyl-2-oxopentanoate + Thiamin diphosphate <=> 3-Methyl-1-hydroxybutyl-ThPP + CO2 (R07601, EC 1.2.4.4). Catalysed by 2-oxoisovalerate dehydrogenase E1 component subunit alpha: E8M01_07100; 2-oxoisovalerate dehydrogenase E1 component subunit beta: E8M01_07105. Then: 3-Methyl-1-hydroxybutyl-ThPP + Enzyme N6-(lipoyl)lysine <=> [Dihydrolipoyllysine-residue (2-methylpropanoyl)transferase] S-(3-methylbutanoyl)dihydrolipoyllysine + Thiamin diphosphate (R07602, EC 1.2.4.4). Catalysed by 2-oxoisovalerate dehydrogenase E1 component subunit alpha: E8M01_07100; 2-oxoisovalerate dehydrogenase E1 component subunit beta: E8M01_07105.
